Metabolic pathways - Salipiger abyssi (part 2 of 9)
KEGG pathway paby01100
Organism: Salipiger abyssi (Prokaryotes > Bacteria > Alphaproteobacteria > Salipiger)
Genes are placed on KEGG's reference pathway by orthology. The organism may not use every step.

[Pentose phosphate pathway (Pentose phosphate cycle) (module M00004, complete in this genome)]
1. beta-D-Glucose 6-phosphate <=> D-Glucono-1,5-lactone 6-phosphate. beta-D-Glucose 6-phosphate + NADP+ <=> D-Glucono-1,5-lactone 6-phosphate + NADPH + H+ (R02736, EC 1.1.1.363, 1.1.1.49). Catalysed by glucose-6-phosphate 1-dehydrogenase: Ga0080574_TMP3998. Alternatively: beta-D-Glucose 6-phosphate + NAD+ <=> D-Glucono-1,5-lactone 6-phosphate + NADH + H+ (R10907, EC 1.1.1.363). Catalysed by glucose-6-phosphate 1-dehydrogenase: Ga0080574_TMP3998.
2. D-Glucono-1,5-lactone 6-phosphate <=> 6-Phospho-D-gluconate. D-Glucono-1,5-lactone 6-phosphate + H2O <=> 6-Phospho-D-gluconate (R02035, EC 3.1.1.31). Catalysed by 6-phosphogluconolactonase: Ga0080574_TMP3999.
3. 6-Phospho-D-gluconate <=> D-Ribulose 5-phosphate. 6-Phospho-D-gluconate + NADP+ <=> D-Ribulose 5-phosphate + CO2 + NADPH + H+ (R01528, EC 1.1.1.44). Catalysed by 6-phosphogluconate dehydrogenase: Ga0080574_TMP4792. Alternatively: 6-Phospho-D-gluconate + NAD+ <=> D-Ribulose 5-phosphate + CO2 + NADH + H+ (R10221, EC 1.1.1.343). Catalysed by 6-phosphogluconate dehydrogenase: Ga0080574_TMP4792.
4. D-Ribulose 5-phosphate <=> D-Xylulose 5-phosphate. Reaction R01529 (Ga0080574_TMP3474), as in step 13 of module M00165.
5. From the product of step 3: D-Ribulose 5-phosphate <=> D-Ribose 5-phosphate. Reaction R01056 (Ga0080574_TMP4720), as in step 12 of module M00165.
6. D-Ribose 5-phosphate + D-Xylulose 5-phosphate <=> Sedoheptulose 7-phosphate + D-Glyceraldehyde 3-phosphate. Reaction R01641 (Ga0080574_TMP3481, Ga0080574_TMP4465), as in step 11 of module M00165.
7. Sedoheptulose 7-phosphate + D-Glyceraldehyde 3-phosphate <=> D-Erythrose 4-phosphate + D-Fructose 6-phosphate. Reaction R08575 (Ga0080574_TMP1665), as in step 9 of module M00165.
8. D-Erythrose 4-phosphate + D-Xylulose 5-phosphate <=> D-Fructose 6-phosphate + D-Glyceraldehyde 3-phosphate. Reaction R01067 (Ga0080574_TMP3481, Ga0080574_TMP4465), as in step 7 of module M00165.
9. D-Fructose 6-phosphate <=> alpha-D-Glucose 6-phosphate. alpha-D-Glucose 6-phosphate <=> D-Fructose 6-phosphate (R13199, EC 5.3.1.9). Catalysed by glucose-6-phosphate isomerase: Ga0080574_TMP4000.
10. alpha-D-Glucose 6-phosphate <=> beta-D-Glucose 6-phosphate (R02739, EC 5.3.1.9). Catalysed by glucose-6-phosphate isomerase: Ga0080574_TMP4000.

[Valine/isoleucine biosynthesis, pyruvate => valine / 2-oxobutanoate => isoleucine (module M00019, complete in this genome)]
1. Pyruvate <=> (S)-2-Acetolactate. (S)-2-Acetolactate + CO2 <=> 2 Pyruvate (R00226, EC 2.2.1.6). Catalysed by acetolactate synthase I/II/III large subunit: Ga0080574_TMP1070, Ga0080574_TMP2584, Ga0080574_TMP336, Ga0080574_TMP3682, Ga0080574_TMP4600, Ga0080574_TMP812; acetolactate synthase I/III small subunit: Ga0080574_TMP4602.
2. (S)-2-Acetolactate <=> 3-Hydroxy-3-methyl-2-oxobutanoic acid (R05071, EC 1.1.1.86). Catalysed by ketol-acid reductoisomerase: Ga0080574_TMP1282.
3. 3-Hydroxy-3-methyl-2-oxobutanoic acid => (R)-2,3-Dihydroxy-3-methylbutanoate. (R)-2,3-Dihydroxy-3-methylbutanoate + NADP+ <=> 3-Hydroxy-3-methyl-2-oxobutanoic acid + NADPH + H+ (R04440, EC 1.1.1.86). Catalysed by ketol-acid reductoisomerase: Ga0080574_TMP1282.
  Alternative to steps 2-3: (S)-2-Acetolactate => (R)-2,3-Dihydroxy-3-methylbutanoate. (R)-2,3-Dihydroxy-3-methylbutanoate + NADP+ <=> (S)-2-Acetolactate + NADPH + H+ (R04439, EC 1.1.1.86). Catalysed by ketol-acid reductoisomerase: Ga0080574_TMP1282.
4. (R)-2,3-Dihydroxy-3-methylbutanoate <=> 3-Methyl-2-oxobutanoic acid. (R)-2,3-Dihydroxy-3-methylbutanoate <=> 3-Methyl-2-oxobutanoic acid + H2O (R04441, EC 4.2.1.9). Catalysed by dihydroxy-acid dehydratase: Ga0080574_TMP2637.
5. 3-Methyl-2-oxobutanoic acid <=> L-Valine. L-Valine + 2-Oxoglutarate <=> 3-Methyl-2-oxobutanoic acid + L-Glutamate (R01214, EC 2.6.1.42). Catalysed by branched-chain amino acid aminotransferase: Ga0080574_TMP1658, Ga0080574_TMP2278, Ga0080574_TMP3117.
6. New starting compound: 2-Oxobutanoate <=> (S)-2-Aceto-2-hydroxybutanoate. Pyruvate + 2-Oxobutanoate <=> (S)-2-Aceto-2-hydroxybutanoate + CO2 (R08648, EC 2.2.1.6). Catalysed by acetolactate synthase I/II/III large subunit: Ga0080574_TMP1070, Ga0080574_TMP2584, Ga0080574_TMP336, Ga0080574_TMP3682, Ga0080574_TMP4600, Ga0080574_TMP812; acetolactate synthase I/III small subunit: Ga0080574_TMP4602.
7. (S)-2-Aceto-2-hydroxybutanoate <=> (R)-3-Hydroxy-3-methyl-2-oxopentanoate (R05069, EC 1.1.1.86). Catalysed by ketol-acid reductoisomerase: Ga0080574_TMP1282.
8. (R)-3-Hydroxy-3-methyl-2-oxopentanoate => (R)-2,3-Dihydroxy-3-methylpentanoate. (R)-2,3-Dihydroxy-3-methylpentanoate + NADP+ <=> (R)-3-Hydroxy-3-methyl-2-oxopentanoate + NADPH + H+ (R05068, EC 1.1.1.86). Catalysed by ketol-acid reductoisomerase: Ga0080574_TMP1282.
9. (R)-2,3-Dihydroxy-3-methylpentanoate <=> (S)-3-Methyl-2-oxopentanoic acid. (R)-2,3-Dihydroxy-3-methylpentanoate <=> (S)-3-Methyl-2-oxopentanoic acid + H2O (R05070, EC 4.2.1.9). Catalysed by dihydroxy-acid dehydratase: Ga0080574_TMP2637.
10. (S)-3-Methyl-2-oxopentanoic acid <=> L-Isoleucine. L-Isoleucine + 2-Oxoglutarate <=> (S)-3-Methyl-2-oxopentanoic acid + L-Glutamate (R02199, EC 2.6.1.42). Catalysed by branched-chain amino acid aminotransferase: Ga0080574_TMP1658, Ga0080574_TMP2278, Ga0080574_TMP3117.

[De novo purine biosynthesis, PRPP + glutamine => IMP (module M00048, complete in this genome)]
1. 5-Phospho-alpha-D-ribose 1-diphosphate + L-Glutamine <=> 5-Phosphoribosylamine. 5-Phosphoribosylamine + Diphosphate + L-Glutamate <=> L-Glutamine + 5-Phospho-alpha-D-ribose 1-diphosphate + H2O (R01072, EC 2.4.2.14). Catalysed by amidophosphoribosyltransferase: Ga0080574_TMP4208.
2. 5-Phosphoribosylamine <=> 5'-Phosphoribosylglycinamide. ATP + 5-Phosphoribosylamine + Glycine <=> ADP + Orthophosphate + 5'-Phosphoribosylglycinamide (R04144, EC 6.3.4.13). Catalysed by phosphoribosylamine---glycine ligase: Ga0080574_TMP4689.
3. 5'-Phosphoribosylglycinamide <=> 5'-Phosphoribosyl-N-formylglycinamide. 10-Formyltetrahydrofolate + 5'-Phosphoribosylglycinamide <=> Tetrahydrofolate + 5'-Phosphoribosyl-N-formylglycinamide (R04325, EC 2.1.2.2). Catalysed by phosphoribosylglycinamide formyltransferase 1: Ga0080574_TMP4489.
4. 5'-Phosphoribosyl-N-formylglycinamide <=> 2-(Formamido)-N1-(5'-phosphoribosyl)acetamidine. ATP + 5'-Phosphoribosyl-N-formylglycinamide + L-Glutamine + H2O <=> ADP + Orthophosphate + 2-(Formamido)-N1-(5'-phosphoribosyl)acetamidine + L-Glutamate (R04463, EC 6.3.5.3). Catalysed by phosphoribosylformylglycinamidine synthase subunit PurS: Ga0080574_TMP4184; phosphoribosylformylglycinamidine synthase subunit PurQ / glutaminase: Ga0080574_TMP4185; phosphoribosylformylglycinamidine synthase subunit PurL: Ga0080574_TMP3971.
5. 2-(Formamido)-N1-(5'-phosphoribosyl)acetamidine <=> Aminoimidazole ribotide. ATP + 2-(Formamido)-N1-(5'-phosphoribosyl)acetamidine <=> ADP + Orthophosphate + Aminoimidazole ribotide (R04208, EC 6.3.3.1). Catalysed by phosphoribosylformylglycinamidine cyclo-ligase: Ga0080574_TMP4490.
6. Aminoimidazole ribotide <=> 5-Carboxyamino-1-(5-phospho-D-ribosyl)imidazole. ATP + Aminoimidazole ribotide + HCO3- <=> ADP + Orthophosphate + 5-Carboxyamino-1-(5-phospho-D-ribosyl)imidazole (R07404, EC 6.3.4.18). Catalysed by 5-(carboxyamino)imidazole ribonucleotide synthase: Ga0080574_TMP2923.
7. 5-Carboxyamino-1-(5-phospho-D-ribosyl)imidazole <=> 1-(5-Phospho-D-ribosyl)-5-amino-4-imidazolecarboxylate (R07405, EC 5.4.99.18). Catalysed by 5-(carboxyamino)imidazole ribonucleotide mutase: Ga0080574_TMP2922.
8. 1-(5-Phospho-D-ribosyl)-5-amino-4-imidazolecarboxylate <=> 1-(5'-Phosphoribosyl)-5-amino-4-(N-succinocarboxamide)-imidazole. ATP + 1-(5-Phospho-D-ribosyl)-5-amino-4-imidazolecarboxylate + L-Aspartate <=> ADP + Orthophosphate + 1-(5'-Phosphoribosyl)-5-amino-4-(N-succinocarboxamide)-imidazole (R04591, EC 6.3.2.6). Catalysed by phosphoribosylaminoimidazole-succinocarboxamide synthase: Ga0080574_TMP4183.
9. 1-(5'-Phosphoribosyl)-5-amino-4-(N-succinocarboxamide)-imidazole <=> 1-(5'-Phosphoribosyl)-5-amino-4-imidazolecarboxamide. 1-(5'-Phosphoribosyl)-5-amino-4-(N-succinocarboxamide)-imidazole <=> Fumarate + 1-(5'-Phosphoribosyl)-5-amino-4-imidazolecarboxamide (R04559, EC 4.3.2.2). Catalysed by adenylosuccinate lyase: Ga0080574_TMP3032.
10. 1-(5'-Phosphoribosyl)-5-amino-4-imidazolecarboxamide <=> 1-(5'-Phosphoribosyl)-5-formamido-4-imidazolecarboxamide. 10-Formyltetrahydrofolate + 1-(5'-Phosphoribosyl)-5-amino-4-imidazolecarboxamide <=> Tetrahydrofolate + 1-(5'-Phosphoribosyl)-5-formamido-4-imidazolecarboxamide (R04560, EC 2.1.2.3). Catalysed by phosphoribosylaminoimidazolecarboxamide formyltransferase / IMP cyclohydrolase: Ga0080574_TMP4758.
11. 1-(5'-Phosphoribosyl)-5-formamido-4-imidazolecarboxamide <=> IMP. IMP + H2O <=> 1-(5'-Phosphoribosyl)-5-formamido-4-imidazolecarboxamide (R01127, EC 3.5.4.10). Catalysed by phosphoribosylaminoimidazolecarboxamide formyltransferase / IMP cyclohydrolase: Ga0080574_TMP4758.

[Cobalamin biosynthesis, aerobic, uroporphyrinogen III => precorrin 2 => cobyrinate a,c-diamide (module M00925, complete in this genome)]
1. Uroporphyrinogen III <=> Precorrin 2. 2 S-Adenosyl-L-methionine + Uroporphyrinogen III <=> 2 S-Adenosyl-L-homocysteine + Precorrin 2 (R03194, EC 2.1.1.107). Catalysed by uroporphyrin-III C-methyltransferase: Ga0080574_TMP1475, Ga0080574_TMP3435, Ga0080574_TMP3938.
2. Precorrin 2 <=> Precorrin 3A. S-Adenosyl-L-methionine + Precorrin 2 <=> S-Adenosyl-L-homocysteine + Precorrin 3A + H+ (R03948, EC 2.1.1.130). Catalysed by precorrin-2/cobalt-factor-2 C20-methyltransferase: Ga0080574_TMP1468.
3. Precorrin 3A <=> Precorrin 3B. Precorrin 3A + Oxygen + NADH + H+ <=> Precorrin 3B + NAD+ + H2O (R05217, EC 1.14.13.83). Catalysed by precorrin-3B synthase: Ga0080574_TMP1466.
4. Precorrin 3B <=> Precorrin 4. S-Adenosyl-L-methionine + Precorrin 3B <=> S-Adenosyl-L-homocysteine + Precorrin 4 (R05180, EC 2.1.1.131). Catalysed by precorrin-3B C17-methyltransferase / cobalt-factor III methyltransferase: Ga0080574_TMP1469.
5. Precorrin 4 <=> Precorrin 5. S-Adenosyl-L-methionine + Precorrin 4 <=> S-Adenosyl-L-homocysteine + Precorrin 5 (R05181, EC 2.1.1.133). Catalysed by precorrin-4/cobalt-precorrin-4 C11-methyltransferase: Ga0080574_TMP1473.
6. Precorrin 5 <=> Precorrin 6X. Precorrin 6X + Acetate + S-Adenosyl-L-homocysteine <=> Precorrin 5 + S-Adenosyl-L-methionine + H2O (R05219, EC 2.1.1.152). Catalysed by precorrin-6A synthase: Ga0080574_TMP1476.
7. Precorrin 6X <=> Precorrin 6Y. Precorrin 6Y + NADP+ <=> Precorrin 6X + NADPH + H+ (R05150, EC 1.3.1.54). Catalysed by precorrin-6A/cobalt-precorrin-6A reductase: Ga0080574_TMP1470, Ga0080574_TMP4011.
8. Precorrin 6Y <=> Precorrin 8X. 2 S-Adenosyl-L-methionine + Precorrin 6Y <=> 2 S-Adenosyl-L-homocysteine + Precorrin 8X + CO2 (R05149, EC 2.1.1.132). Catalysed by precorrin-6B C5,15-methyltransferase / cobalt-precorrin-6B C5,C15-methyltransferase: Ga0080574_TMP1471.
9. Precorrin 8X <=> Hydrogenobyrinate (R05177, EC 5.4.99.61). Catalysed by precorrin-8X/cobalt-precorrin-8 methylmutase: Ga0080574_TMP1467.
10. Hydrogenobyrinate <=> Hydrogenobyrinate a,c diamide. Hydrogenobyrinate + 2 L-Glutamine + 2 ATP + 2 H2O <=> Hydrogenobyrinate a,c diamide + 2 Orthophosphate + 2 L-Glutamate + 2 ADP (R05224, EC 6.3.5.9). Catalysed by cobyrinic acid a,c-diamide synthase: hydrogenobyrinic acid a (Ga0080574_TMP1474).
11. Hydrogenobyrinate a,c diamide <=> Cob(II)yrinate a,c diamide. Hydrogenobyrinate a,c diamide + Cobalt ion + ATP + H2O <=> Cob(II)yrinate a,c diamide + Orthophosphate + ADP + H+ (R05227, EC 6.6.1.2). Catalysed by cobaltochelatase CobN: Ga0080574_TMP1465; cobaltochelatase CobS: Ga0080574_TMP4252; cobaltochelatase CobT: Ga0080574_TMP4248.

[Glycolysis (Embden-Meyerhof pathway), glucose => pyruvate (module M00001, complete in this genome)]
1. alpha-D-Glucose <=> alpha-D-Glucose 6-phosphate. ATP + alpha-D-Glucose <=> ADP + alpha-D-Glucose 6-phosphate (R01786, EC 2.7.1.2). Catalysed by glucokinase: Ga0080574_TMP4450.
2. alpha-D-Glucose 6-phosphate <=> D-Fructose 6-phosphate. Reaction R13199 (Ga0080574_TMP4000), as in step 9 of module M00004.
3. D-Fructose 6-phosphate <=> D-Fructose 1,6-bisphosphate. ATP + D-Fructose 6-phosphate <=> ADP + D-Fructose 1,6-bisphosphate (R00756, EC 2.7.1.11). Catalysed by 6-phosphofructokinase 2: Ga0080574_TMP2231.
4. D-Fructose 1,6-bisphosphate <=> Glycerone phosphate + D-Glyceraldehyde 3-phosphate. Reaction R01068 (Ga0080574_TMP4054, Ga0080574_TMP3478), as in step 5 of module M00165.
5. Glycerone phosphate <=> D-Glyceraldehyde 3-phosphate. Reaction R01015 (Ga0080574_TMP3950), as in step 4 of module M00165.
6. D-Glyceraldehyde 3-phosphate <=> 3-Phospho-D-glyceroyl phosphate. Reaction R01061 (Ga0080574_TMP3480, Ga0080574_TMP4467, Ga0080574_TMP4517), as in step 3 of module M00165.
7. 3-Phospho-D-glyceroyl phosphate <=> 3-Phospho-D-glycerate. Reaction R01512 (Ga0080574_TMP3479, Ga0080574_TMP3913), as in step 2 of module M00165.
8. 3-Phospho-D-glycerate <=> 2-Phospho-D-glycerate. 2-Phospho-D-glycerate <=> 3-Phospho-D-glycerate (R01518, EC 5.4.2.11, 5.4.2.12). Catalysed by 2,3-bisphosphoglycerate-independent phosphoglycerate mutase: Ga0080574_TMP2406; 2,3-bisphosphoglycerate-dependent phosphoglycerate mutase: Ga0080574_TMP3822.
9. 2-Phospho-D-glycerate <=> Phosphoenolpyruvate. 2-Phospho-D-glycerate <=> Phosphoenolpyruvate + H2O (R00658, EC 4.2.1.11). Catalysed by enolase 1/2/3: Ga0080574_TMP4461.
10. Phosphoenolpyruvate <=> Pyruvate. ATP + Pyruvate <=> ADP + Phosphoenolpyruvate (R00200, EC 2.7.1.40). Catalysed by pyruvate kinase: Ga0080574_TMP1710, Ga0080574_TMP4589.

[Lysine biosynthesis, succinyl-DAP pathway, aspartate => lysine (module M00016, complete in this genome)]
1. L-Aspartate <=> 4-Phospho-L-aspartate. ATP + L-Aspartate <=> ADP + 4-Phospho-L-aspartate (R00480, EC 2.7.2.4). Catalysed by aspartate kinase: Ga0080574_TMP1202, Ga0080574_TMP4670.
2. 4-Phospho-L-aspartate <=> L-Aspartate 4-semialdehyde. L-Aspartate 4-semialdehyde + Orthophosphate + NADP+ <=> 4-Phospho-L-aspartate + NADPH + H+ (R02291, EC 1.2.1.11). Catalysed by aspartate-semialdehyde dehydrogenase: Ga0080574_TMP2066.
3. L-Aspartate 4-semialdehyde <=> (2S,4S)-4-Hydroxy-2,3,4,5-tetrahydrodipicolinate. L-Aspartate 4-semialdehyde + Pyruvate <=> (2S,4S)-4-Hydroxy-2,3,4,5-tetrahydrodipicolinate + H2O (R10147, EC 4.3.3.7). Catalysed by 4-hydroxy-tetrahydrodipicolinate synthase: Ga0080574_TMP327, Ga0080574_TMP3594.
4. (2S,4S)-4-Hydroxy-2,3,4,5-tetrahydrodipicolinate <=> 2,3,4,5-Tetrahydrodipicolinate. 2,3,4,5-Tetrahydrodipicolinate + NAD+ + H2O <=> (2S,4S)-4-Hydroxy-2,3,4,5-tetrahydrodipicolinate + NADH + H+ (R04198, EC 1.17.1.8). Catalysed by 4-hydroxy-tetrahydrodipicolinate reductase: Ga0080574_TMP4763. Alternatively: 2,3,4,5-Tetrahydrodipicolinate + NADP+ + H2O <=> (2S,4S)-4-Hydroxy-2,3,4,5-tetrahydrodipicolinate + NADPH + H+ (R04199, EC 1.17.1.8). Catalysed by 4-hydroxy-tetrahydrodipicolinate reductase: Ga0080574_TMP4763.
5. 2,3,4,5-Tetrahydrodipicolinate <=> N-Succinyl-2-L-amino-6-oxoheptanedioate. Succinyl-CoA + 2,3,4,5-Tetrahydrodipicolinate + H2O <=> CoA + N-Succinyl-2-L-amino-6-oxoheptanedioate (R04365, EC 2.3.1.117). Catalysed by 2,3,4,5-tetrahydropyridine-2,6-dicarboxylate N-succinyltransferase: Ga0080574_TMP2419.
6. N-Succinyl-2-L-amino-6-oxoheptanedioate <=> N-Succinyl-LL-2,6-diaminoheptanedioate. N-Succinyl-LL-2,6-diaminoheptanedioate + 2-Oxoglutarate <=> N-Succinyl-2-L-amino-6-oxoheptanedioate + L-Glutamate (R04475, EC 2.6.1.17). Catalysed by acetylornithine/N-succinyldiaminopimelate aminotransferase: Ga0080574_TMP4794; N-succinyldiaminopimelate aminotransferase: Ga0080574_TMP842.
7. N-Succinyl-LL-2,6-diaminoheptanedioate <=> LL-2,6-Diaminoheptanedioate. N-Succinyl-LL-2,6-diaminoheptanedioate + H2O <=> Succinate + LL-2,6-Diaminoheptanedioate (R02734, EC 3.5.1.18). Catalysed by succinyl-diaminopimelate desuccinylase: Ga0080574_TMP1890, Ga0080574_TMP2414.
8. LL-2,6-Diaminoheptanedioate <=> meso-2,6-Diaminoheptanedioate (R02735, EC 5.1.1.7). Catalysed by diaminopimelate epimerase: Ga0080574_TMP2986.
9. meso-2,6-Diaminoheptanedioate <=> L-Lysine. meso-2,6-Diaminoheptanedioate <=> L-Lysine + CO2 (R00451, EC 4.1.1.20). Catalysed by diaminopimelate decarboxylase: Ga0080574_TMP2395.

[Cobalamin biosynthesis, cobyrinate a,c-diamide => cobalamin (module M00122, complete in this genome)]
1. Cob(II)yrinate a,c diamide <=> Adenosyl cobyrinate a,c diamide. 2 ATP + 2 Cob(II)yrinate a,c diamide + [Reduced NADPH---hemoprotein reductase] <=> 2 Triphosphate + 2 Adenosyl cobyrinate a,c diamide + [Oxidized NADPH---hemoprotein reductase] (R12184, EC 2.5.1.17). Catalysed by cob(I)alamin adenosyltransferase: Ga0080574_TMP2949; cob(I)alamin adenosyltransferase: Ga0080574_TMP2507.
2. Adenosyl cobyrinate a,c diamide <=> Adenosyl cobyrinate hexaamide. Adenosyl cobyrinate a,c diamide + 4 L-Glutamine + 4 ATP + 4 H2O <=> Adenosyl cobyrinate hexaamide + 4 L-Glutamate + 4 Orthophosphate + 4 ADP (R05225, EC 6.3.5.10). Catalysed by adenosylcobyric acid synthase: Ga0080574_TMP1884.
3. Adenosyl cobyrinate hexaamide <=> Adenosyl cobinamide. ATP + Adenosyl cobyrinate hexaamide + (R)-1-Aminopropan-2-ol <=> ADP + Orthophosphate + Adenosyl cobinamide (R07302, EC 6.3.1.10). Catalysed by adenosylcobinamide-phosphate synthase: Ga0080574_TMP2077.
4. Adenosyl cobinamide <=> Adenosyl cobinamide phosphate. Adenosyl cobinamide + ATP <=> Adenosyl cobinamide phosphate + ADP (R05221, EC 2.7.1.156). Catalysed by adenosylcobinamide kinase / adenosylcobinamide-phosphate guanylyltransferase: Ga0080574_TMP2075. Alternatively: Adenosyl cobinamide + GTP <=> Adenosyl cobinamide phosphate + GDP (R06558, EC 2.7.1.156). Catalysed by adenosylcobinamide kinase / adenosylcobinamide-phosphate guanylyltransferase: Ga0080574_TMP2075.
  Alternative to steps 3-4: Adenosyl cobyrinate hexaamide <=> Adenosyl cobinamide phosphate. Adenosyl cobyrinate hexaamide + D-1-Aminopropan-2-ol O-phosphate + ATP <=> Adenosyl cobinamide phosphate + ADP + Orthophosphate (R06529, EC 6.3.1.10). Catalysed by adenosylcobinamide-phosphate synthase: Ga0080574_TMP2077.
5. Adenosyl cobinamide phosphate <=> Adenosine-GDP-cobinamide. Adenosyl cobinamide phosphate + GTP <=> Adenosine-GDP-cobinamide + Diphosphate (R05222, EC 2.7.7.62). Catalysed by adenosylcobinamide kinase / adenosylcobinamide-phosphate guanylyltransferase: Ga0080574_TMP2075.
6. New starting compound: Dimethylbenzimidazole <=> N1-(5-Phospho-alpha-D-ribosyl)-5,6-dimethylbenzimidazole. Nicotinate D-ribonucleotide + Dimethylbenzimidazole <=> Nicotinate + N1-(5-Phospho-alpha-D-ribosyl)-5,6-dimethylbenzimidazole + H+ (R04148, EC 2.4.2.21). Catalysed by nicotinate-nucleotide--dimethylbenzimidazole phosphoribosyltransferase: Ga0080574_TMP2074.
7. N1-(5-Phospho-alpha-D-ribosyl)-5,6-dimethylbenzimidazole <=> alpha-Ribazole. N1-(5-Phospho-alpha-D-ribosyl)-5,6-dimethylbenzimidazole + H2O <=> alpha-Ribazole + Orthophosphate (R04594, EC 3.1.3.73). Catalysed by alpha-ribazole phosphatase: Ga0080574_TMP2076.
8. Adenosine-GDP-cobinamide + alpha-Ribazole <=> Cobamide coenzyme. Cobamide coenzyme + GMP <=> Adenosine-GDP-cobinamide + alpha-Ribazole (R05223, EC 2.7.8.26). Catalysed by adenosylcobinamide-GDP ribazoletransferase: Ga0080574_TMP2073.

[Leucine degradation, leucine => acetoacetate + acetyl-CoA (module M00036, complete in this genome)]
1. L-Leucine <=> 4-Methyl-2-oxopentanoate. L-Leucine + 2-Oxoglutarate <=> 4-Methyl-2-oxopentanoate + L-Glutamate (R01090, EC 2.6.1.42). Catalysed by branched-chain amino acid aminotransferase: Ga0080574_TMP1658, Ga0080574_TMP2278, Ga0080574_TMP3117.
2. 4-Methyl-2-oxopentanoate + Enzyme N6-(lipoyl)lysine => [Dihydrolipoyllysine-residue (2-methylpropanoyl)transferase] S-(3-methylbutanoyl)dihydrolipoyllysine. 4-Methyl-2-oxopentanoate + Thiamin diphosphate <=> 3-Methyl-1-hydroxybutyl-ThPP + CO2 (R07601, EC 1.2.4.4). Catalysed by 2-oxoisovalerate dehydrogenase E1 component subunit alpha: Ga0080574_TMP830; 2-oxoisovalerate dehydrogenase E1 component subunit beta: Ga0080574_TMP829; 2-oxoisovalerate dehydrogenase E1 component: Ga0080574_TMP141. Then: 3-Methyl-1-hydroxybutyl-ThPP + Enzyme N6-(lipoyl)lysine <=> [Dihydrolipoyllysine-residue (2-methylpropanoyl)transferase] S-(3-methylbutanoyl)dihydrolipoyllysine + Thiamin diphosphate (R07602, EC 1.2.4.4). Catalysed by 2-oxoisovalerate dehydrogenase E1 component subunit alpha: Ga0080574_TMP830; 2-oxoisovalerate dehydrogenase E1 component subunit beta: Ga0080574_TMP829; 2-oxoisovalerate dehydrogenase E1 component: Ga0080574_TMP141.
3. [Dihydrolipoyllysine-residue (2-methylpropanoyl)transferase] S-(3-methylbutanoyl)dihydrolipoyllysine <=> 3-Methylbutanoyl-CoA + Enzyme N6-(dihydrolipoyl)lysine. 3-Methylbutanoyl-CoA + Enzyme N6-(dihydrolipoyl)lysine <=> CoA + [Dihydrolipoyllysine-residue (2-methylpropanoyl)transferase] S-(3-methylbutanoyl)dihydrolipoyllysine (R04097, EC 2.3.1.168). Catalysed by 2-oxoisovalerate dehydrogenase E2 component (dihydrolipoyl transacylase): Ga0080574_TMP827.
4. Enzyme N6-(dihydrolipoyl)lysine <=> Enzyme N6-(lipoyl)lysine. Reaction R07618 (Ga0080574_TMP1013, Ga0080574_TMP2413, Ga0080574_TMP3129, Ga0080574_TMP826), as in step 6 of module M00009.
5. From the product of step 3: 3-Methylbutanoyl-CoA <=> 3-Methylcrotonyl-CoA. 3-Methylbutanoyl-CoA + FAD <=> 3-Methylcrotonyl-CoA + FADH2 (R04095, EC 1.3.8.4, 1.3.8.7). Catalysed by acyl-CoA dehydrogenase: Ga0080574_TMP5051, Ga0080574_TMP511; isovaleryl-CoA dehydrogenase: Ga0080574_TMP4581.
6. 3-Methylcrotonyl-CoA <=> 3-Methylglutaconyl-CoA. ATP + 3-Methylcrotonyl-CoA + HCO3- <=> ADP + Orthophosphate + 3-Methylglutaconyl-CoA (R04138, EC 6.4.1.4). Catalysed by 3-methylcrotonyl-CoA carboxylase alpha subunit: Ga0080574_TMP4576; 3-methylcrotonyl-CoA carboxylase beta subunit: Ga0080574_TMP4578.
7. 3-Methylglutaconyl-CoA <=> (S)-3-Hydroxy-3-methylglutaryl-CoA. (S)-3-Hydroxy-3-methylglutaryl-CoA <=> 3-Methylglutaconyl-CoA + H2O (R02085, EC 4.2.1.18). Catalysed by methylglutaconyl-CoA hydratase: Ga0080574_TMP4573.
8. (S)-3-Hydroxy-3-methylglutaryl-CoA <=> Acetoacetate. (S)-3-Hydroxy-3-methylglutaryl-CoA <=> Acetyl-CoA + Acetoacetate (R01360, EC 4.1.3.4). Catalysed by hydroxymethylglutaryl-CoA lyase: Ga0080574_TMP4574.

[C5 isoprenoid biosynthesis, non-mevalonate pathway (module M00096, complete in this genome)]
1. D-Glyceraldehyde 3-phosphate + Pyruvate <=> 1-Deoxy-D-xylulose 5-phosphate. Pyruvate + D-Glyceraldehyde 3-phosphate <=> 1-Deoxy-D-xylulose 5-phosphate + CO2 (R05636, EC 2.2.1.7). Catalysed by 1-deoxy-D-xylulose-5-phosphate synthase: Ga0080574_TMP3111.
2. 1-Deoxy-D-xylulose 5-phosphate <=> 2-C-Methyl-D-erythritol 4-phosphate. 2-C-Methyl-D-erythritol 4-phosphate + NADP+ <=> 1-Deoxy-D-xylulose 5-phosphate + NADPH + H+ (R05688, EC 1.1.1.267). Catalysed by 1-deoxy-D-xylulose-5-phosphate reductoisomerase: Ga0080574_TMP4307.
3. 2-C-Methyl-D-erythritol 4-phosphate <=> 4-(Cytidine 5'-diphospho)-2-C-methyl-D-erythritol. 2-C-Methyl-D-erythritol 4-phosphate + CTP <=> 4-(Cytidine 5'-diphospho)-2-C-methyl-D-erythritol + Diphosphate (R05633, EC 2.7.7.60). Catalysed by 2-C-methyl-D-erythritol 4-phosphate cytidylyltransferase / 2-C-methyl-D-erythritol 2,4-cyclodiphosphate synthase: Ga0080574_TMP4034.
4. 4-(Cytidine 5'-diphospho)-2-C-methyl-D-erythritol <=> 2-Phospho-4-(cytidine 5'-diphospho)-2-C-methyl-D-erythritol. 4-(Cytidine 5'-diphospho)-2-C-methyl-D-erythritol + ATP <=> 2-Phospho-4-(cytidine 5'-diphospho)-2-C-methyl-D-erythritol + ADP (R05634, EC 2.7.1.148). Catalysed by 4-diphosphocytidyl-2-C-methyl-D-erythritol kinase: Ga0080574_TMP2738.
5. 2-Phospho-4-(cytidine 5'-diphospho)-2-C-methyl-D-erythritol <=> 2-C-Methyl-D-erythritol 2,4-cyclodiphosphate. 2-Phospho-4-(cytidine 5'-diphospho)-2-C-methyl-D-erythritol <=> 2-C-Methyl-D-erythritol 2,4-cyclodiphosphate + CMP (R05637, EC 4.6.1.12). Catalysed by 2-C-methyl-D-erythritol 4-phosphate cytidylyltransferase / 2-C-methyl-D-erythritol 2,4-cyclodiphosphate synthase: Ga0080574_TMP4034.
6. 2-C-Methyl-D-erythritol 2,4-cyclodiphosphate <=> 1-Hydroxy-2-methyl-2-butenyl 4-diphosphate. 2-C-Methyl-D-erythritol 2,4-cyclodiphosphate + 2 Reduced ferredoxin <=> 1-Hydroxy-2-methyl-2-butenyl 4-diphosphate + H2O + 2 Oxidized ferredoxin (R08689, EC 1.17.7.1). Catalysed by (E)-4-hydroxy-3-methylbut-2-enyl-diphosphate synthase: Ga0080574_TMP4617. Alternatively: 1-Hydroxy-2-methyl-2-butenyl 4-diphosphate + H2O + Oxidized flavodoxin <=> 2-C-Methyl-D-erythritol 2,4-cyclodiphosphate + Reduced flavodoxin (R10859, EC 1.17.7.3). Catalysed by (E)-4-hydroxy-3-methylbut-2-enyl-diphosphate synthase: Ga0080574_TMP4617.
7. 1-Hydroxy-2-methyl-2-butenyl 4-diphosphate <=> Isopentenyl diphosphate. 1-Hydroxy-2-methyl-2-butenyl 4-diphosphate + 2 Reduced ferredoxin + 2 H+ <=> Isopentenyl diphosphate + 2 Oxidized ferredoxin + H2O (R05884, EC 1.17.7.4). Catalysed by 4-hydroxy-3-methylbut-2-en-1-yl diphosphate reductase: Ga0080574_TMP2834.
8. Isopentenyl diphosphate <=> Dimethylallyl diphosphate (R01123, EC 5.3.3.2). Catalysed by isopentenyl-diphosphate Delta-isomerase: Ga0080574_TMP2304.

[Deoxyribonucleotide biosynthesis, ADP/GDP/CDP/UDP => dATP/dGTP/dCTP/dUTP (module M00053, complete in this genome)]
1. ADP <=> dADP. dADP + Thioredoxin disulfide + H2O <=> Thioredoxin + ADP (R02017, EC 1.17.4.1). Catalysed by ribonucleoside-diphosphate reductase alpha chain: Ga0080574_TMP3249, Ga0080574_TMP3723, Ga0080574_TMP4331; ribonucleoside-diphosphate reductase beta chain: Ga0080574_TMP3724.
2. dADP <=> dATP. ATP + dADP <=> ADP + dATP (R01137, EC 2.7.4.6). Catalysed by nucleoside-diphosphate kinase: Ga0080574_TMP4103.
3. New starting compound: GDP <=> dGDP. dGDP + Thioredoxin disulfide + H2O <=> GDP + Thioredoxin (R02019, EC 1.17.4.1). Catalysed by ribonucleoside-diphosphate reductase alpha chain: Ga0080574_TMP3249, Ga0080574_TMP3723, Ga0080574_TMP4331; ribonucleoside-diphosphate reductase beta chain: Ga0080574_TMP3724.
4. dGDP <=> dGTP. ATP + dGDP <=> ADP + dGTP (R01857, EC 2.7.4.6). Catalysed by nucleoside-diphosphate kinase: Ga0080574_TMP4103.
5. New starting compound: CDP <=> dCDP. dCDP + Thioredoxin disulfide + H2O <=> Thioredoxin + CDP (R02024, EC 1.17.4.1). Catalysed by ribonucleoside-diphosphate reductase alpha chain: Ga0080574_TMP3249, Ga0080574_TMP3723, Ga0080574_TMP4331; ribonucleoside-diphosphate reductase beta chain: Ga0080574_TMP3724.
6. dCDP <=> dCTP. ATP + dCDP <=> ADP + dCTP (R02326, EC 2.7.4.6). Catalysed by nucleoside-diphosphate kinase: Ga0080574_TMP4103.
7. New starting compound: UDP <=> dUDP. dUDP + Thioredoxin disulfide + H2O <=> Thioredoxin + UDP (R02018, EC 1.17.4.1). Catalysed by ribonucleoside-diphosphate reductase alpha chain: Ga0080574_TMP3249, Ga0080574_TMP3723, Ga0080574_TMP4331; ribonucleoside-diphosphate reductase beta chain: Ga0080574_TMP3724.
8. dUDP <=> dUTP. ATP + dUDP <=> ADP + dUTP (R02331, EC 2.7.4.6). Catalysed by nucleoside-diphosphate kinase: Ga0080574_TMP4103.

[Shikimate pathway, phosphoenolpyruvate + erythrose-4P => chorismate (module M00022, complete in this genome)]
1. Phosphoenolpyruvate + D-Erythrose 4-phosphate <=> 2-Dehydro-3-deoxy-D-arabino-heptonate 7-phosphate. Phosphoenolpyruvate + D-Erythrose 4-phosphate + H2O <=> 2-Dehydro-3-deoxy-D-arabino-heptonate 7-phosphate + Orthophosphate (R01826, EC 2.5.1.54). Catalysed by 3-deoxy-7-phosphoheptulonate synthase: Ga0080574_TMP4345.
2. 2-Dehydro-3-deoxy-D-arabino-heptonate 7-phosphate <=> 3-Dehydroquinate. 2-Dehydro-3-deoxy-D-arabino-heptonate 7-phosphate <=> 3-Dehydroquinate + Orthophosphate (R03083, EC 4.2.3.4). Catalysed by 3-dehydroquinate synthase: Ga0080574_TMP4178.
3. 3-Dehydroquinate <=> 3-Dehydroshikimate. 3-Dehydroquinate <=> 3-Dehydroshikimate + H2O (R03084, EC 4.2.1.10). Catalysed by 3-dehydroquinate dehydratase II: Ga0080574_TMP4370.
4. 3-Dehydroshikimate <=> Shikimate. Shikimate + NADP+ <=> 3-Dehydroshikimate + NADPH + H+ (R02413, EC 1.1.1.25). Catalysed by shikimate dehydrogenase: Ga0080574_TMP2296.
5. Shikimate <=> Shikimate 3-phosphate. ATP + Shikimate <=> ADP + Shikimate 3-phosphate (R02412, EC 2.7.1.71). Catalysed by shikimate kinase: Ga0080574_TMP4177.
6. Shikimate 3-phosphate <=> 5-O-(1-Carboxyvinyl)-3-phosphoshikimate. Phosphoenolpyruvate + Shikimate 3-phosphate <=> Orthophosphate + 5-O-(1-Carboxyvinyl)-3-phosphoshikimate (R03460, EC 2.5.1.19). Catalysed by 3-phosphoshikimate 1-carboxyvinyltransferase: Ga0080574_TMP4779.
7. 5-O-(1-Carboxyvinyl)-3-phosphoshikimate <=> Chorismate. 5-O-(1-Carboxyvinyl)-3-phosphoshikimate <=> Chorismate + Orthophosphate (R01714, EC 4.2.3.5). Catalysed by chorismate synthase: Ga0080574_TMP1585.

[NAD biosynthesis, aspartate => quinolinate => NAD (module M00115, complete in this genome)]
1. L-Aspartate <=> Iminoaspartate. L-Aspartate + Oxygen <=> Iminoaspartate + Hydrogen peroxide (R00481, EC 1.4.3.16). Catalysed by L-aspartate oxidase: Ga0080574_TMP274. Alternatively: L-Aspartate + NAD+ <=> Iminoaspartate + NADH + H+ (R07410, EC 1.4.1.21). Catalysed by aspartate dehydrogenase: Ga0080574_TMP811. Alternatively: L-Aspartate + NADP+ <=> Iminoaspartate + NADPH + H+ (R07407, EC 1.4.1.21). Catalysed by aspartate dehydrogenase: Ga0080574_TMP811.
2. Iminoaspartate <=> Quinolinate. Quinolinate + 2 H2O + Orthophosphate <=> Iminoaspartate + Glycerone phosphate (R04292, EC 2.5.1.72). Catalysed by quinolinate synthase: Ga0080574_TMP273.
3. Quinolinate <=> Nicotinate D-ribonucleotide. Nicotinate D-ribonucleotide + Diphosphate + CO2 <=> Quinolinate + 5-Phospho-alpha-D-ribose 1-diphosphate (R03348, EC 2.4.2.19). Catalysed by nicotinate-nucleotide pyrophosphorylase (carboxylating): Ga0080574_TMP2115, Ga0080574_TMP275.
4. Nicotinate D-ribonucleotide <=> Deamino-NAD+. ATP + Nicotinate D-ribonucleotide <=> Diphosphate + Deamino-NAD+ (R03005, EC 2.7.7.18). Catalysed by nicotinate-nucleotide adenylyltransferase: Ga0080574_TMP1677.
5. Deamino-NAD+ <=> NAD+. ATP + Deamino-NAD+ + Ammonia <=> AMP + Diphosphate + NAD+ (R00189, EC 6.3.1.5). Catalysed by NAD+ synthase: Ga0080574_TMP2366.

[UDP-MurNAc biosynthesis, Fru-6P => UDP-MurNAc (module M00995, complete in this genome)]
1. D-Fructose 6-phosphate <=> D-Glucosamine 6-phosphate. L-Glutamine + D-Fructose 6-phosphate <=> L-Glutamate + D-Glucosamine 6-phosphate (R00768, EC 2.6.1.16). Catalysed by glutamine---fructose-6-phosphate transaminase (isomerizing): Ga0080574_TMP3925.
